# Sulfur cycle - Caldivirga maquilingensis
KEGG pathway cma01320
Organism: Caldivirga maquilingensis (Prokaryotes > Archaea > Thermoproteota > Caldivirga)
Derived from the reference map by orthology, which does not show that the pathway is active here.
Class: Pathway map

[Dissimilatory sulfate reduction, sulfate => H2S (module M00596, partly present)]
(1) Sulfate => Adenylyl sulfate. ATP + Sulfate <=> Diphosphate + Adenylyl sulfate (R00529, EC 2.7.7.4). Catalysed by sulfate adenylyltransferase: Cmaq_0274.
(2) Adenylyl sulfate => Sulfite. AMP + Sulfite + FAD <=> Adenylyl sulfate + FADH2 (R08553, EC 1.8.99.2). Catalysed by adenylylsulfate reductase, subunit A: Cmaq_0273; adenylylsulfate reductase, subunit B: Cmaq_0272.
(3) Sulfite => Protein-trisulfide. Protein-trisulfide + NAD+ + 3 H2O <=> Protein dithiol + Sulfite + NADH + H+ (R00861, EC 1.8.1.22). Catalysed by dissimilatory sulfite reductase alpha subunit: Cmaq_0853; dissimilatory sulfite reductase beta subunit: Cmaq_0854.
(4) Protein-trisulfide => Hydrogen sulfide. Hydrogen sulfide + Protein dithiol + 2 p-Benzoquinone <=> Protein-trisulfide + 2 Hydroquinone (R13227, EC 1.8.5.10). Catalysed by [DsrC]-trisulfide reductase subunit M: Cmaq_0852; [DsrC]-trisulfide reductase subunit K: Cmaq_0851.

[Further reactions]
Links Hydrogen sulfide and Sulfur. Hydrogen sulfide + NAD+ <=> Sulfur + NADH + H+ (R10419, EC 1.8.1.18). Catalysed by CoA-dependent NAD(P)H sulfur oxidoreductase: Cmaq_1123, Cmaq_1604.
Links Hydrogen sulfide and Sulfur. Hydrogen sulfide + NADP+ <=> Sulfur + NADPH + H+ (R10438, EC 1.8.1.18). Catalysed by CoA-dependent NAD(P)H sulfur oxidoreductase: Cmaq_1123, Cmaq_1604.

[Other genes on the map]
Cmaq_0290: nitrite and sulphite reductase 4Fe-4S region [K00392; EC 1.8.7.1]

[Modules complete in this genome]
Sulfur reduction, sulfur => sulfide (M00986)
